Pathway: Bacterial secretion system - Xylella fastidiosa M23
KEGG pathway xfn03070
Organism: Xylella fastidiosa M23 (Prokaryotes > Bacteria > other Gammaproteobacteria > Xylella)
The steps and any description are KEGG's general ones. This genome's genes are matched to them by orthology.
Class: Environmental Information Processing > Membrane transport

Gram-negative bacteria secrete a wide range of proteins whose functions include biogenesis of organelles, such as pilli and flagella, nutrient acquisition, virulence, and efflux of drugs and other toxins. Six distinct secretion systems have been shown to mediate protein export through the inner and outer membranes of Gram-negative bacteria. These pathways are highly conserved throughout the Gram-negative bacterial species. In Gram-positive bacteria, secreted proteins are commonly translocated across the single membrane by the Sec pathway or the two-arginine (Tat) pathway.

Genes:
XfasM23_2069: type I secretion outer membrane protein, TolC family [K12340]
XfasM23_1500: type I secretion membrane fusion protein, HlyD family [K11003]
XfasM23_1499: type I secretion system ATPase [K11004]
XfasM23_0779: general secretion pathway protein
XfasM23_0770: type II secretion system protein [K02455]
XfasM23_0771: general secretion pathway protein G [K02456]
XfasM23_0772: general secretion pathway protein H [K02457]
XfasM23_0773: general secretion pathway protein I [K02458]
XfasM23_0774: general secretion pathway protein J [K02459]
XfasM23_0775: General secretion pathway protein K [K02460]
XfasM23_0776: Fimbrial assembly family protein [K02461]
XfasM23_0777: general secretion pathway protein M [K02462]
XfasM23_0769: general secretory pathway protein E [K02454; EC 7.4.2.8]
XfasM23_0169: protein-export membrane protein SecD [K03072]
XfasM23_0170: protein-export membrane protein SecF [K03074]
XfasM23_2113: preprotein translocase, SecE subunit [K03073]
XfasM23_0239: preprotein translocase, SecG subunit [K03075]
XfasM23_0453: preprotein translocase, SecY subunit [K03076]
XfasM23_0168: preprotein translocase, YajC subunit [K03210]
XfasM23_2224: 60 kDa inner membrane insertion protein [K03217]
XfasM23_1959: preprotein translocase, SecA subunit [K03070; EC 7.4.2.8]
XfasM23_0936: signal recognition particle-docking protein FtsY [K03110]
XfasM23_1130: protein-export protein SecB [K03071]
XfasM23_0047: signal recognition particle protein [K03106; EC 3.6.5.4]
XfasM23_1666: twin-arginine translocation protein, TatA/E family subunit [K03116]
XfasM23_1667: twin-arginine translocation protein, TatB subunit [K03117]
XfasM23_1668: Sec-independent protein translocase, TatC subunit [K03118]
